A KEGG organism pathway
Organism: Dietzia sp. oral taxon 368 (Prokaryotes > Bacteria > Actinomycetota > Dietzia)
The steps and any description are KEGG's general ones. This genome's genes are matched to them by orthology.

Reaction sequence 1
1. D-Glucose 1-phosphate => dTDP-glucose. dTTP + D-Glucose 1-phosphate <=> Diphosphate + dTDP-glucose (R02328, EC 2.7.7.24). Catalysed by glucose-1-phosphate thymidylyltransferase: rfbA (C3V38_02240).
2. dTDP-glucose => dTDP-4-oxo-6-deoxy-D-glucose. dTDP-glucose <=> dTDP-4-oxo-6-deoxy-D-glucose + H2O (R06513, EC 4.2.1.46). Catalysed by dTDP-glucose 4,6-dehydratase: C3V38_01755, rfbB (C3V38_02245).
3. dTDP-4-oxo-6-deoxy-D-glucose <=> dTDP-4-dehydro-beta-L-rhamnose (R06514, EC 5.1.3.13). Catalysed by dTDP-4-dehydrorhamnose 3,5-epimerase: rfbC (C3V38_02210).
4. dTDP-4-dehydro-beta-L-rhamnose => dTDP-L-rhamnose. dTDP-L-rhamnose + NADP+ <=> dTDP-4-dehydro-beta-L-rhamnose + NADPH + H+ (R02777, EC 1.1.1.133). Catalysed by dTDP-4-dehydrorhamnose reductase: rfbD (C3V38_02235).

Further reactions
- D-Glucose 1-phosphate <=> UDP-glucose. UTP + D-Glucose 1-phosphate <=> Diphosphate + UDP-glucose (R00289, EC 2.7.7.9). Catalysed by UTP--glucose-1-phosphate uridylyltransferase: C3V38_01060.
- N-Acetyl-alpha-D-glucosamine 1-phosphate => UDP-N-acetyl-alpha-D-glucosamine. UTP + N-Acetyl-alpha-D-glucosamine 1-phosphate <=> Diphosphate + UDP-N-acetyl-alpha-D-glucosamine (R00416, EC 2.7.7.23). Catalysed by bifunctional UDP-N-acetylglucosamine pyrophosphorylase / glucosamine-1-phosphate N-acetyltransferase: glmU (C3V38_00860).

Other genes on the map
- C3V38_03125: nucleoside-diphosphate sugar epimerase [K01784; EC 5.1.3.2]
- C3V38_08750: UDP-glucose 4-epimerase [K01784; EC 5.1.3.2]
- galE (C3V38_13205): UDP-glucose 4-epimerase GalE [K01784; EC 5.1.3.2]
- glf (C3V38_07610): UDP-galactopyranose mutase [K01854; EC 5.4.99.9]
- manA (C3V38_10660): mannose-6-phosphate isomerase, class I [K01809; EC 5.3.1.8]
- C3V38_10650: phosphomannomutase/phosphoglucomutase [K01840; EC 5.4.2.8]
- C3V38_10525: phosphomannomutase [K01840; EC 5.4.2.8]

Compounds on the reference map, across all species
UDP-glucose; UDP-N-acetyl-alpha-D-glucosamine; UDP-alpha-D-galactose; D-Fructose 6-phosphate; GDP-mannose; D-Glucose 1-phosphate; CMP-N-acetylneuraminate; UDP-glucuronate; UDP-N-acetyl-D-galactosamine; N-Acetylneuraminate; D-Mannose 6-phosphate; GDP-L-fucose; CDP-glucose; UDP-D-galacturonate; D-Mannose 1-phosphate; N-Acetyl-D-mannosamine; dTDP-4-dehydro-beta-L-rhamnose; dTDP-glucose; UDP-N-acetyl-D-mannosamine; CDP-4-dehydro-6-deoxy-D-glucose; GDP-4-dehydro-6-deoxy-D-mannose; CDP-abequose; UDP-L-iduronate; GDP-6-deoxy-D-talose; GDP-6-deoxy-D-mannose; dTDP-6-deoxy-beta-L-talose; dTDP-L-rhamnose; CDP-3,6-dideoxy-D-glucose; CDP-3,6-dideoxy-D-mannose; UDP-alpha-D-galactofuranose; dTDP-4-amino-4,6-dideoxy-D-glucose; CDP-4-dehydro-3,6-dideoxy-D-glucose; dTDP-4-amino-4,6-dideoxy-D-galactose; N-Acetyl-alpha-D-glucosamine 1-phosphate; UDP-N-acetyl-2-amino-2-deoxy-D-glucuronate; UDP-2-acetamido-4-dehydro-2,6-dideoxyglucose; UDP-2-acetamido-4-amino-2,4,6-trideoxy-alpha-D-glucose; dTDP-4-acetamido-4,6-dideoxy-D-glucose; UDP-N-acetyl-D-mannosaminouronate; dTDP-D-fucose; dTDP-4-oxo-6-deoxy-D-glucose; dTDP-3-oxo-6-deoxy-D-glucose; dTDP-3-amino-3,6-dideoxy-D-glucose; UDP-N-acetyl-D-galactosaminuronic acid; CDP-4-dehydro-3,6-dideoxy-D-glucose epimer; CDP-ascarylose; UDP-2,3-diacetamido-2,3-dideoxy-alpha-D-glucuronate; UDP-2,3-diacetamido-2,3-dideoxy-alpha-D-mannuronate; UDP-2-acetamido-2,6-dideoxy-beta-L-arabino-hexos-4-ulose; dTDP-3-amino-3,6-dideoxy-alpha-D-galactopyranose; dTDP-3-dehydro-6-deoxy-alpha-D-galactopyranose; UDP-4-amino-4,6-dideoxy-N-acetyl-beta-L-altrosamine; UDP-2,4-bis(acetamido)-2,4,6-trideoxy-beta-L-altropyranose; 2,4-Bis(acetamido)-2,4,6-trideoxy-beta-L-altropyranose; Pseudaminic acid; CMP-pseudaminic acid; dTDP-3-acetamido-3,6-dideoxy-alpha-D-galactopyranose; UDP-2-acetamido-3-amino-2,3-dideoxy-alpha-D-glucuronate; UDP-2-acetamido-2-deoxy-alpha-D-ribo-hex-3-uluronate; dTDP-4-acetamido-4,6-dideoxy-alpha-D-galactose; GDP-4-dehydro-3,6-dideoxy-alpha-D-mannose; GDP-beta-L-colitose; GDP-4-amino-4,6-dideoxy-alpha-D-mannose; GDP-4-acetamido-4,6-dideoxy-alpha-D-mannose; dTDP-alpha-D-fucofuranose; UDP-2-acetamido-2,6-dideoxy-beta-L-talose; UDP-2-acetamido-2,6-dideoxy-beta-L-lyxo-4-hexulose; UDP-N-acetyl-beta-L-fucosamine; UDP-2-acetamido-2-deoxy-alpha-D-galacturonamide; UDP-2,3-dideoxy-2-acetamido-3-acetamidino-alpha-D-mannuronic acid; UDP-2-acetamido-4-(D-alanylamino)-2,4,6-trideoxy-alpha-D-glucopyranose; UDP-2-acetamido-4-(D-alanylamino)-2,4,6-trideoxy-alpha-D-mannopyranose; 2-Acetamido-4-(D-alanylamino)-2,4,6-trideoxy-D-mannopyranose; 5-N-Acetyl-7-N-(D-alanyl)-legionaminic acid; CMP-5-N-acetyl-7-N-(D-alanyl)-legionaminic acid; UDP-2,4-diacetamido-2,4,6-trideoxy-beta-L-idose; UDP-2,4-diacetamido-2,4,6-trideoxy-beta-L-gulose; 2,4-Diacetamido-2,4,6-trideoxy-beta-L-gulose; 5,7-Diacetamido-3,5,7,9-tetradeoxy-L-glycero-D-galacto-non-2-ulosonic acid; CMP-5,7-diacetamido-3,5,7,9-tetradeoxy-L-glycero-D-galacto-non-2-ulosonic acid; dTDP-3-acetamido-3,6-dideoxy-alpha-D-glucose; UDP-2-acetamido-2,6-dideoxy-beta-L-mannose; UDP-2-acetamido-2,6-dideoxy-beta-L-glucose; UDP-2-acetamido-2,6-dideoxy-alpha-D-galactose; UDP-2-acetamido-2,6-dideoxy-alpha-D-glucose; UDP-2,6-dideoxy-2-acetamidino-beta-L-galactose; UDP-4-amino-4,6-dideoxy-N-acetyl-beta-L-idosamine; GDP-N-formyl-alpha-D-perosamine; UDP-2-acetamido-4-amino-2,4,6-trideoxy-D-galactose; UDP-2-acetamido-2-deoxy-L-altruronic acid

Name of this pathway: O-Antigen nucleotide sugar biosynthesis - Dietzia sp. oral taxon 368
KEGG pathway dit00541
Class: Metabolism > Glycan biosynthesis and metabolism

The O-antigen is a repetitive glycan polymer with a repeat unit of two to six sugar residues, and comprises the outermost and immunogenic domain of the lipopolysaccharide (map00540). Most of the sugar residues are derived from nucleotide sugars and the genes for their biosynthesis seem to be well conserved among Gram-negative bacterial species. They include UDP-sugars synthesized from Glc-1P via UDP-Glc or from GlcNAc-1P via UDP-GlcNAc, GDP-sugars synthesized from Fru-6P via GDP-Man, and dTDP-sugars and CDP-sugars synthesized from Glc-1P via dTDP-Glc and CDP-Glc, respectively. CMP-sugars are also synthesized from UDP-GlcNAc. The O-antigen nucleotide sugar biosynthesis genes often form gene clusters with glycosyltransferase genes and other processing genes such as for translocation and polymerization.

Modules complete in this genome
- dTDP-L-Rha biosynthesis, Glc-1P => dTDP-L-Rha (M00793)

Related pathways
- Amino sugar and nucleotide sugar metabolism
